Fatty Acid Degradation in Alistipes indistinctus YIT 12060
Subsystem of EMBL GEMs Alistipes indistinctus YIT 12060, a genome-scale metabolic model of Alistipes indistinctus YIT 12060. It holds 3 reactions and 2 genes.
The model file names no subsystems; reactions are grouped by the subsystem or pathway that their identifiers have in BiGG, VMH, KEGG or MetaCyc, so a group may be only a fragment of its pathway.

1. Acyl-CoA dehydrogenase (butanoyl-CoA) (ACOAD1), EC 1.3.99.2
   Crotonoyl-CoA + H+ + NADH -> Butanoyl-CoA + NAD+  (cytosol)
   Genes: NQ495_RS05675

2. Acyl-CoA dehydrogenase (hexanoyl-CoA) (ACOAD2), EC 1.3.1.44
   H+ + Trans-Hex-2-enoyl-CoA + NADH -> Hexanoyl-CoA (n-C6:0CoA) + NAD+  (cytosol)
   Genes: NQ495_RS05675

3. Fatty acid  CoA ligase  tetradecanoate (FACOAL140)
   ATP + CoA + Tetradecanoate (n-C14:0) -> AMP + Diphosphate + Tetradecanoyl-CoA (n-C14:0CoA)  (cytosol)
   Genes: NQ495_RS02525

Genes: NQ495_RS05675, NQ495_RS02525